Lysine metabolism in Arthrobacter castelli DSM 16402
Subsystem of EMBL GEMs Arthrobacter castelli DSM 16402, a genome-scale metabolic model of Arthrobacter castelli DSM 16402. It holds 6 reactions and 8 genes.
The model file names no subsystems; reactions are grouped by the subsystem or pathway that their identifiers have in BiGG, VMH, KEGG or MetaCyc, so a group may be only a fragment of its pathway.

1. Lysine oxygenase (LYSMO), EC 1.13.12.2
   L-Lysine + O2 → CO2 + H+ + H2O + 5-Aminopentanamide  (cytosol)
   Genes: WP_026818632.1

2. APENTAMAH, EC 3.5.1.30
   H2O + 5-Aminopentanamide → 5-Aminopentanoate + Ammonia  (cytosol)
   Genes: WP_026818997.1

3. 5-aminopentanoate:2-oxoglutarate aminotransferase (APTNAT), EC 2.6.1.48
   2-Oxoglutarate + 5-Aminopentanoate ⇌ L-Glutamate + 5-Oxopentanoate  (cytosol)
   Genes: WP_026820657.1

4. Glutarate-semialdehyde:NAD+ oxidoreductase (OXPTNDH), EC 1.2.1.20
   H2O + Nicotinamide adenine dinucleotide + 5-Oxopentanoate → 2 H+ + Nicotinamide adenine dinucleotide - reduced + Glutarate  (cytosol)
   Genes: WP_026818032.1 or WP_026819271.1 or WP_026819430.1 or WP_026820989.1

5. Glutaryl-CoA synthetase (GLCOAS), EC 6.2.1.6
   ATP + Coenzyme A + Glutarate → ADP + Phosphate + Glutaryl-CoA  (cytosol)

6. Glutaryl-CoA dehydrogenase (citosol) (GLUTCOADHc), EC 1.3.99.7
   Flavin adenine dinucleotide oxidized + H+ + Glutaryl-CoA → Crotonoyl-CoA + CO2 + Flavin adenine dinucleotide reduced  (cytosol)
   Genes: WP_026818697.1